Cofactor and Prosthetic Group Biosynthesis in Achromobacter xylosoxidans (part 2 of 2)
Subsystem of Achromobacter xylosoxidans GCA_001558915.2 (cristalzucsd/Achromobacter_xylosoxidans), a genome-scale metabolic model of Achromobacter xylosoxidans. It holds 191 reactions and 158 genes.
The model file names no subsystems; reactions are grouped by the subsystem or pathway that their identifiers have in BiGG, VMH, KEGG or MetaCyc, so a group may be only a fragment of its pathway.

95. GTP cyclohydrolase II (25drapp) (GTPCII2), EC 3.5.4.25
   3 H2O + GTP -> 2 H+ + Diphosphate + Formate + 2,5-Diamino-6-(ribosylamino)-4-(3H)-pyrimidinone 5'-phosphate  (cytoplasm)
   Genes: G_AMG44974__46__1 [AMG44974.1]

96. Diaminohydroxyphosphoribosylaminopryrimidine deaminase (25drapp) (DHPPDA2), EC 3.5.4.26
   H+ + H2O + 2,5-Diamino-6-(ribosylamino)-4-(3H)-pyrimidinone 5'-phosphate -> 5-Amino-6-(5'-phosphoribosylamino)uracil + Ammonium  (cytoplasm)
   Genes: G_AMG47895__46__2 [AMG47895.2]

97. 5-amino-6-(5-phosphoribosylamino)uracil reductase (APRAUR), EC 1.1.1.193
   H+ + 5-Amino-6-(5'-phosphoribosylamino)uracil + NADPH -> NADP+ + 5-Amino-6-(5'-phosphoribitylamino)uracil  (cytoplasm)
   Genes: G_AMG47895__46__2 [AMG47895.2]

98. Pyrimidine phosphatase (PMDPHT), EC 3.1.3.104, 3.1.3.-
   H2O + 5-Amino-6-(5'-phosphoribitylamino)uracil -> Phosphate + 4-(1-D-Ribitylamino)-5-aminouracil  (cytoplasm)

99. 4-amino-4-deoxychorismate synthase (ADCS), EC 2.6.1.85
   Chorismate + L-Glutamine -> L-Glutamate + 4-amino-4-deoxychorismate  (cytoplasm)
   Genes: G_AMG43951__46__1 [AMG43951.1] and (G_AMG43484__46__1 [AMG43484.1] or G_AMG43484__46__1 [AMG43484.1])

100. 4-aminobenzoate synthase (ADCL), EC 4.1.3.38
   4-amino-4-deoxychorismate -> H+ + Pyruvate + 4-Aminobenzoate  (cytoplasm)
   Genes: G_AMG43485__46__1 [AMG43485.1]

101. Dihydropteroate synthase (DHPS2), EC 2.5.1.15
   6-hydroxymethyl-dihydropterin pyrophosphate + 4-Aminobenzoate -> Diphosphate + Dihydropteroate  (cytoplasm)
   Genes: G_AMG45383__46__1 [AMG45383.1]

102. Dihydrofolate synthase (DHFS), EC 6.3.2.12, 6.3.2.17
   ATP + L-Glutamate + Dihydropteroate -> H+ + ADP + Phosphate + 7,8-Dihydrofolate  (cytoplasm)
   Genes: G_AVC43058__46__1 [AVC43058.1]

103. Dihydrofolate reductase (DHFR), EC 1.5.1.3
   H+ + NADPH + 7,8-Dihydrofolate <-> 5,6,7,8-Tetrahydrofolate + NADP+  (cytoplasm)
   Genes: G_AMG47981__46__1 [AMG47981.1]

104. P-aminobenzoyl-glutamate hydrolase (4ABZGLUH)
   H2O + 4-aminobenzoyl-glutamate <-> L-Glutamate + 4-Aminobenzoate  (cytoplasm)
   Genes: G_AMG47572__46__1 [AMG47572.1]

105. Glutamyl-tRNA synthetase (GLUTRS), EC 6.1.1.17, 6.1.1.24
   ATP + L-Glutamate + TRNA (Glu) -> L-Glutamyl-tRNA(Glu) + Diphosphate + AMP  (cytoplasm)
   Genes: G_AMG43731__46__1 [AMG43731.1]

106. Glutamyl-tRNA reductase (GLUTRR), EC 1.2.1.70
   H+ + L-Glutamyl-tRNA(Glu) + NADPH -> L-Glutamate 1-semialdehyde + NADP+ + TRNA (Glu)  (cytoplasm)
   Genes: G_AMG44568__46__1 [AMG44568.1]

107. Glutamate-1-semialdehyde aminotransferase (G1SAT), EC 5.4.3.8
   L-Glutamate 1-semialdehyde <-> 5-Amino-4-oxopentanoate  (cytoplasm)
   Genes: G_AVC42447__46__1 [AVC42447.1]

108. Porphobilinogen synthase (PPBNGS), EC 4.2.1.24
   2 5-Amino-4-oxopentanoate -> H+ + 2 H2O + Porphobilinogen  (cytoplasm)
   Genes: G_AMG44336__46__1 [AMG44336.1]

109. Hydroxymethylbilane synthase (HMBS), EC 2.5.1.61, 4.3.1.8
   H2O + 4 Porphobilinogen -> 4 Ammonium + Hydroxymethylbilane  (cytoplasm)
   Genes: G_AMG47513__46__1 [AMG47513.1]

110. Uroporphyrinogen-III synthase (UPP3S), EC 4.2.1.75
   Hydroxymethylbilane -> Uroporphyrinogen III + H2O  (cytoplasm)
   Genes: G_AVC43150__46__1 [AVC43150.1] or G_AVC43150__46__1 [AVC43150.1]

111. Uroporphyrinogen decarboxylase (uroporphyrinogen III) (UPPDC1), EC 4.1.1.37
   4 H+ + Uroporphyrinogen III -> Coproporphyrinogen III + 4 CO2  (cytoplasm)
   Genes: G_AMG43927__46__1 [AMG43927.1]

112. Oxygen Independent coproporphyrinogen-III oxidase (CPPPGO2), EC 1.3.98.3, 1.3.99.22
   2 S-Adenosyl-L-methionine + Coproporphyrinogen III -> 2 L-Methionine + 2 5'-Deoxyadenosine + Protoporphyrinogen IX + 2 CO2  (cytoplasm)
   Genes: G_AMG48223__46__1 [AMG48223.1]

113. Protoporphyrinogen oxidase (aerobic) (PPPGO), EC 1.3.3.4
   1.5 O2 + Protoporphyrinogen IX -> Protoporphyrin + 3 H2O  (cytoplasm)
   Genes: G_AMG46109__46__1 [AMG46109.1]

114. Protoporphyrinogen oxidase (anaerobic) (PPPGO3), EC 1.3.3.4
   3 Fumarate + Protoporphyrinogen IX -> Protoporphyrin + 3 Succinate  (cytoplasm)

115. Coproporphyrinogen oxidase (O2 required) (CPPPGO), EC 1.3.3.3
   2 H+ + O2 + Coproporphyrinogen III -> 2 H2O + Protoporphyrinogen IX + 2 CO2  (cytoplasm)
   Genes: G_AVC42724__46__1 [AVC42724.1]

116. Uroporphyrinogen methyltransferase (UPP3MT), EC 2.1.1.107
   2 S-Adenosyl-L-methionine + Uroporphyrinogen III -> H+ + Dihydrosirohydrochlorin + 2 S-Adenosyl-L-homocysteine  (cytoplasm)
   Genes: G_AMG45224__46__1 [AMG45224.1] or G_AVC43274__46__1 [AVC43274.1]

117. Sirohydrochlorin dehydrogenase (NAD) (SHCHD2), EC 1.3.1.76
   NAD+ + Dihydrosirohydrochlorin -> H+ + Sirohydrochlorin + NADH  (cytoplasm)
   Genes: G_AMG45224__46__1 [AMG45224.1]

118. O-Phospho-4-hydroxy-L-threonine:2-oxoglutarate aminotransferase (OHPBAT), EC 2.6.1.52
   2-Oxo-3-hydroxy-4-phosphobutanoate + L-Glutamate <-> 2-Oxoglutarate + O-Phospho-4-hydroxy-L-threonine  (cytoplasm)
   Genes: G_AMG47636__46__2 [AMG47636.2]

119. Gamma-glutamylcysteine synthetase (GLUCYS), EC 6.3.2.2
   L-Cysteine + ATP + L-Glutamate -> H+ + ADP + Phosphate + Gamma-L-Glutamyl-L-cysteine  (cytoplasm)
   Genes: G_AMG43881__46__1 [AMG43881.1]

120. Glutathione synthetase (GTHS), EC 6.3.2.3
   ATP + Glycine + Gamma-L-Glutamyl-L-cysteine -> H+ + Reduced glutathione + ADP + Phosphate  (cytoplasm)
   Genes: G_AMG47340__46__1 [AMG47340.1]

121. FAD reductase (FADRx), EC 1.5.1.37, 1.5.1.36, 1.5.1.45
   H+ + NADH + FAD -> FADH2 + NAD+  (cytoplasm)
   Genes: G_AMG45462__46__1 [AMG45462.1]

122. GTP diphosphokinase (GTPDPK), EC 2.7.6.5
   ATP + GTP -> H+ + Guanosine 3'-diphosphate 5'-triphosphate + AMP  (cytoplasm)
   Genes: G_AVC43189__46__1 [AVC43189.1]

123. Guanosine-5'-triphosphate,3'-diphosphate diphosphatase (GTPDPDP), EC 3.6.1.40, 3.6.1.11
   Guanosine 3'-diphosphate 5'-triphosphate + H2O -> H+ + Phosphate + Guanosine 3',5'-bis(diphosphate)  (cytoplasm)
   Genes: G_AMG45386__46__1 [AMG45386.1] or G_AMG45386__46__1 [AMG45386.1]

124. Guanosine-3',5'-bis(diphosphate) 3'-diphosphatase (PPGPPDP), EC 3.1.7.2
   H2O + Guanosine 3',5'-bis(diphosphate) -> GDP + Diphosphate  (cytoplasm)
   Genes: G_AMG46623__46__1 [AMG46623.1]

125. Guanosine 3'-diphosphate 5'-triphosphate 3'-diphosphatase (GDPTPDP), EC 3.1.7.2
   Guanosine 3'-diphosphate 5'-triphosphate + H2O -> Diphosphate + GTP  (cytoplasm)
   Genes: G_AMG46623__46__1 [AMG46623.1]

126. Acyl-carrier protein synthase (ACPS1), EC 2.7.8.7
   Apoprotein + CoA -> H+ + Adenosine 3',5'-bisphosphate + Acyl carrier protein  (cytoplasm)
   Genes: G_AMG45675__46__1 [AMG45675.1]

127. Aspartate 1-decarboxylase (ASP1DC), EC 4.1.1.15, 4.1.1.11
   H+ + L-Aspartate -> Beta-Alanine + CO2  (cytoplasm)
   Genes: G_AMG45461__46__1 [AMG45461.1]

128. Pantothenate synthase (PANTS), EC 6.3.2.1
   Beta-Alanine + ATP + (R)-Pantoate -> H+ + (R)-Pantothenate + Diphosphate + AMP  (cytoplasm)
   Genes: G_AMG43812__46__1 [AMG43812.1]

129. Pantothenate kinase (PNTK), EC 2.7.1.33
   (R)-Pantothenate + ATP -> H+ + ADP + D-4'-Phosphopantothenate  (cytoplasm)
   Genes: G_AMG44381__46__1 [AMG44381.1]

130. Phosphopantothenate-cysteine ligase (PPNCL2), EC 6.3.2.5
   CTP + L-Cysteine + D-4'-Phosphopantothenate -> H+ + Diphosphate + CMP + N-((R)-4-Phosphopantothenoyl)-L-cysteine  (cytoplasm)
   Genes: G_AMG46172__46__1 [AMG46172.1]

131. Phosphopantothenoylcysteine decarboxylase (PPCDC), EC 4.1.1.36
   H+ + N-((R)-4-Phosphopantothenoyl)-L-cysteine -> Pantetheine 4'-phosphate + CO2  (cytoplasm)
   Genes: G_AMG46172__46__1 [AMG46172.1]

132. Pantetheine-phosphate adenylyltransferase (PTPATi), EC 2.7.7.3
   H+ + Pantetheine 4'-phosphate + ATP -> Diphosphate + Dephospho-CoA  (cytoplasm)
   Genes: G_AMG44967__46__1 [AMG44967.1]

133. Dephospho-CoA kinase (DPCOAK), EC 2.7.1.24
   ATP + Dephospho-CoA -> H+ + ADP + CoA  (cytoplasm)
   Genes: G_AVC43211__46__1 [AVC43211.1]

134. NAD synthase (nh3) (NADS1), EC 6.3.5.1, 6.3.1.5
   Ammonium + ATP + Deamino-NAD+ -> H+ + NAD+ + Diphosphate + AMP  (cytoplasm)
   Genes: G_AMG48199__46__1 [AMG48199.1]

135. 1-Deoxy-D-xylulose kinase (DXYLK), EC 2.7.1
   1-deoxy-D-xylulose + ATP -> H+ + ADP + 1-deoxy-D-xylulose 5-phosphate  (cytoplasm)
   Genes: G_AVC42457__46__1 [AVC42457.1]

136. Thiamine kinase (TMK), EC 2.7.1.89
   ATP + Thiamin -> H+ + ADP + Thiamin monophosphate  (cytoplasm)
   Genes: G_AVC42446__46__1 [AVC42446.1] or G_AMG44435__46__1 [AMG44435.1]

137. GTP cyclohydrolase I (GTPCI), EC 3.5.4.16
   H2O + GTP -> H+ + 2-Amino-4-hydroxy-6-(erythro-1,2,3-trihydroxypropyl)dihydropteridine triphosphate + Formate  (cytoplasm)
   Genes: G_AMG47550__46__1 [AMG47550.1] or G_AMG47550__46__1 [AMG47550.1] or G_AMG46947__46__1 [AMG46947.1]

138. Dihydroneopterin triphosphate pyrophosphatase (DNTPPA), EC 3.6.1.67
   H2O + 2-Amino-4-hydroxy-6-(erythro-1,2,3-trihydroxypropyl)dihydropteridine triphosphate -> H+ + Dihydroneopterin monophosphate + Diphosphate  (cytoplasm)
   Genes: G_AMG47899__46__1 [AMG47899.1]

139. Dihydroneopterin monophosphate dephosphorylase (DNMPPA), EC 3.6.1.-
   Dihydroneopterin monophosphate + H2O -> Phosphate + Dihydroneopterin  (cytoplasm)

140. Dihydroneopterin epimerase (DHNPTE)
   Dihydroneopterin <-> Dihydromonapterin  (cytoplasm)
   Genes: G_AMG43944__46__1 [AMG43944.1]

141. Dihydroneopterin aldolase reversible (DHNPA2r), EC 4.1.2.25
   Dihydroneopterin <-> 6-hydroxymethyl dihydropterin + Glycolaldehyde  (cytoplasm)
   Genes: G_AMG43944__46__1 [AMG43944.1]

142. 6-hydroxymethyl-dihydropterin pyrophosphokinase (HPPK2), EC 2.7.6.3
   ATP + 6-hydroxymethyl dihydropterin -> H+ + 6-hydroxymethyl-dihydropterin pyrophosphate + AMP  (cytoplasm)
   Genes: G_AMG43508__46__1 [AMG43508.1]

143. 6-carboxy-5,6,7,8-tetrahydropterin synthase (CPH4S), EC 4.1.2.50
   H2O + 2-Amino-4-hydroxy-6-(erythro-1,2,3-trihydroxypropyl)dihydropteridine triphosphate -> H+ + Inorganic triphosphate + 6-carboxy-5,6,7,8-tetrahydropterin + Acetaldehyde  (cytoplasm)
   Genes: G_AMG46528__46__1 [AMG46528.1]

144. Cobinamide adenyltransferase (CBIAT), EC 2.5.1.17
   H+ + ATP + Cobinamide <-> Inorganic triphosphate + Adenosyl cobinamide  (cytoplasm)
   Genes: G_AVC42556__46__1 [AVC42556.1]

145. Adenosyl cobinamide kinase (ADOCBIK), EC 2.7.1.156
   ATP + Adenosyl cobinamide -> H+ + ADP + Adenosyl cobinamide phosphate  (cytoplasm)
   Genes: G_AMG44345__46__1 [AMG44345.1]

146. Cob(I)alamin adenosyltransferase (CBLAT), EC 2.5.1.17
   H+ + Cob(I)alamin + ATP <-> Adenosylcobalamin + Inorganic triphosphate  (cytoplasm)
   Genes: G_AVC42556__46__1 [AVC42556.1]

147. GDP diphosphokinase (GDPDPK), EC 2.7.6.5
   ATP + GDP -> H+ + Guanosine 3',5'-bis(diphosphate) + AMP  (cytoplasm)
   Genes: G_AVC43189__46__1 [AVC43189.1]

148. NADP phosphatase (NADPPPS), EC 3.1.3.2, 3.1.3.-, 3.1.3.1
   NADP+ + H2O -> NAD+ + Phosphate  (cytoplasm)
   Genes: G_AMG47106__46__1 [AMG47106.1] or G_AMG45827__46__2 [AMG45827.2]

149. Erythrose 4-phosphate dehydrogenase (E4PD), EC 1.2.1.72
   NAD+ + D-Erythrose 4-phosphate + H2O <-> 2 H+ + NADH + 4-Phospho-D-erythronate  (cytoplasm)
   Genes: G_AMG45237__46__1 [AMG45237.1]

150. Erythronate 4-phosphate (4per) dehydrogenase (PERD), EC 1.1.1.290
   NAD+ + 4-Phospho-D-erythronate <-> H+ + 2-Oxo-3-hydroxy-4-phosphobutanoate + NADH  (cytoplasm)
   Genes: G_AMG44218__46__1 [AMG44218.1] or G_AMG43946__46__1 [AMG43946.1] or G_AVC42466__46__1 [AVC42466.1] or G_AMG43862__46__1 [AMG43862.1] or G_AMG43617__46__1 [AMG43617.1] or G_AMG47236__46__1 [AMG47236.1] or G_AVC43096__46__1 [AVC43096.1] or G_AVC43096__46__1 [AVC43096.1] or G_AVC43255__46__1 [AVC43255.1] or G_AMG48116__46__1 [AMG48116.1] or G_AMG46123__46__1 [AMG46123.1] or G_AMG46078__46__1 [AMG46078.1]

151. FAD reductase (FADRx2), EC 1.5.1.45, 1.5.1.30
   H+ + NADPH + FAD -> FADH2 + NADP+  (cytoplasm)
   Genes: G_AMG45301__46__1 [AMG45301.1]

152. S-adenosylmethione:2-demthylmenaquinole methyltransferase (menaquinone 8) (AMMQLT8), EC 2.1.1.163
   S-Adenosyl-L-methionine + 2-Demethylmenaquinol 8 -> H+ + S-Adenosyl-L-homocysteine + Menaquinol 8  (cytoplasm)
   Genes: G_AMG43855__46__1 [AMG43855.1]

153. 7-cyano-7-carbaguanine synthase (CCGS), EC 6.3.4.20
   Ammonium + ATP + 7-deaza-7-carboxyguanine -> 7-cyano-7-carbaguanine + H+ + ADP + Phosphate + H2O  (cytoplasm)
   Genes: G_AMG44608__46__1 [AMG44608.1]

154. 7-cyano-7-deazaguanine reductase (CDGR), EC 1.7.1.13
   7-cyano-7-carbaguanine + 3 H+ + 2 NADPH -> 7-aminomethyl-7-deazaguanine + 2 NADP+  (cytoplasm)
   Genes: G_AVC42768__46__1 [AVC42768.1]

155. SUF [4Fe-4S] Transfer (S4FE4ST)
   4 H+ + SufBCD with bound [4Fe-4S] cluster -> SufBCD scaffold complex + [4Fe-4S] iron-sulfur cluster  (cytoplasm)
   Genes: G_AMG46223__46__1 [AMG46223.1]

156. Lipoyl(octanoyl) transferase (LIPOCT)
   H+ + Octanoyl-ACP (n-C8:0ACP) -> Octanoate (protein bound) + Acyl carrier protein  (cytoplasm)
   Genes: G_AMG44390__46__1 [AMG44390.1]

157. Lipoate-ATP adenylate transferase (LIPATPT), EC 6.3.1.20, 2.7.7.63
   ATP + Lipoate -> Diphosphate + Lipoyl-AMP  (cytoplasm)
   Genes: G_AMG46976__46__1 [AMG46976.1]

158. 1,4-dihydroxy-2-napthoyl-CoA synthase (DHNCOAS)
   H+ + O-Succinylbenzoyl-CoA -> H2O + 1,4-dihydroxy-2-napthoyl-CoA  (cytoplasm)
   Genes: G_AMG47249__46__1 [AMG47249.1]

159. 1,4-dihydroxy-2-napthoyl-CoA thioesterase (DHNCOAT)
   H2O + 1,4-dihydroxy-2-napthoyl-CoA -> H+ + 1,4-Dihydroxy-2-naphthoate + CoA  (cytoplasm)
   Genes: G_AVC42413__46__1 [AVC42413.1]

160. Tyrosine lyase (TYRL), EC 4.1.99.19
   L-Tyrosine + S-Adenosyl-L-methionine + NADPH -> H+ + P-Cresol + L-Methionine + 5'-Deoxyadenosine + NADP+ + Dehydroglycine  (cytoplasm)
   Genes: G_AMG43846__46__1 [AMG43846.1]

161. 4-Hydroxy-L-threonine kinase (4HTHRK), EC 2.7.1
   ATP + 4-Hydroxy-L-threonine -> H+ + ADP + O-Phospho-4-hydroxy-L-threonine  (cytoplasm)

162. 4-amino-2-methyl-5-phosphomethylpyrimidine synthetase (AMPMS2)
   NAD+ + 5-amino-1-(5-phospho-D-ribosyl)imidazole + H2O -> 3 H+ + 4-Amino-2-methyl-5-phosphomethylpyrimidine + NADH + 2 Formate  (cytoplasm)
   Genes: G_AVC42581__46__1 [AVC42581.1]

163. 3-methyl-2-oxobutanoate hydroxymethyltransferase (MOHMT), EC 2.1.2.11
   3-Methyl-2-oxobutanoate + 5,10-Methylenetetrahydrofolate + H2O -> 5,6,7,8-Tetrahydrofolate + 2-Dehydropantoate  (cytoplasm)
   Genes: G_AMG44026__46__1 [AMG44026.1]

164. 2-dehydropantoate 2-reductase (DPR), EC 1.1.1.169
   H+ + 2-Dehydropantoate + NADPH -> NADP+ + (R)-Pantoate  (cytoplasm)
   Genes: G_AVC42529__46__1 [AVC42529.1] or G_AMG45972__46__1 [AMG45972.1]

165. Chorismate pyruvate lyase (CHRPL), EC 4.1.3.40
   Chorismate -> 4-Hydroxybenzoate + Pyruvate  (cytoplasm)
   Genes: G_AMG48198__46__1 [AMG48198.1]

166. Biotin sulfoxide reductase (BSORy), EC 1.-.-.-
   H+ + NADPH + D-biotin d-sulfoxide -> NADP+ + H2O + Biotin  (cytoplasm)
   Genes: G_AMG45051__46__1 [AMG45051.1]

167. 2-succinyl-6-hydroxy-2,4-cyclohexadiene 1-carboxylate synthase (SHCHCS3), EC 4.2.99.20
   2-succinyl-5-enolpyruvyl-6-hydroxy-3-cyclohexene-1-carboxylate -> 2-Succinyl-6-hydroxy-2,4-cyclohexadiene-1-carboxylate + Pyruvate  (cytoplasm)
   Genes: G_AMG48041__46__2 [AMG48041.2]

168. O-succinylbenzoate-CoA synthase (SUCBZS), EC 4.2.1.113
   2-Succinyl-6-hydroxy-2,4-cyclohexadiene-1-carboxylate -> O-Succinylbenzoate + H2O  (cytoplasm)
   Genes: G_AMG46882__46__1 [AMG46882.1]

169. NAD nucleosidase (NADN), EC 3.5.1.-, 3.2.2.5, 3.2.2.6
   NAD+ + H2O -> H+ + ADPribose + Nicotinamide  (cytoplasm)
   Genes: G_AMG43835__46__1 [AMG43835.1]

170. Nicotinamidase (NNAM), EC 3.5.1.19
   Nicotinamide + H2O -> Ammonium + Nicotinate  (cytoplasm)
   Genes: G_AMG44351__46__1 [AMG44351.1]

171. Nicotinic acid mononucleotide pyrophosphorylase (NAMNPP), EC 6.3.4.21
   ATP + H2O + 5-Phospho-alpha-D-ribose 1-diphosphate + Nicotinate -> ADP + Phosphate + Diphosphate + Nicotinate D-ribonucleotide  (cytoplasm)
   Genes: G_AMG47777__46__1 [AMG47777.1]

172. Hydroxyethylthiazole kinase (HETZK), EC 2.7.1.50
   ATP + 4-Methyl-5-(2-hydroxyethyl)-thiazole -> H+ + ADP + 4-Methyl-5-(2-phosphoethyl)-thiazole  (cytoplasm)
   Genes: G_AVC42871__46__1 [AVC42871.1]

173. Cyclic pyranopterin monophosphate synthase (CPMPS), EC 4.1.99.18
   H2O + GTP -> Cyclic pyranopterin monophosphate + Diphosphate  (cytoplasm)
   Genes: G_AMG48184__46__1 [AMG48184.1] and G_AMG45200__46__1 [AMG45200.1]

174. Glutathione hydralase (periplasmic) (GTHRDHpp), EC 3.4.19.13
   H2O + Reduced glutathione -> Cys Gly + L-Glutamate  (periplasm)
   Genes: G_AMG43499__46__1 [AMG43499.1]

175. (L-seryl)adenylate synthase (SERASr)
   H+ + L-Serine + ATP <-> Diphosphate + L-seryl-AMP  (cytoplasm)
   Genes: G_AMG46017__46__2 [AMG46017.2]

176. Biotin sulfoxide reductase (BSORx)
   H+ + NADH + D-biotin d-sulfoxide -> NAD+ + H2O + Biotin  (cytoplasm)
   Genes: G_AVC43092__46__1 [AVC43092.1]

177. L-aspartate oxidase (ASPO3)
   L-Aspartate + Ubiquinone-8 -> H+ + Ubiquinol-8 + Iminoaspartate  (cytoplasm)
   Genes: G_AMG44031__46__1 [AMG44031.1] or G_AMG44031__46__1 [AMG44031.1]

178. Quinolinate synthase (QULNS), EC 2.5.1.72
   Dihydroxyacetone phosphate + Iminoaspartate -> Quinolinate + Phosphate + 2 H2O  (cytoplasm)
   Genes: G_AVC42498__46__1 [AVC42498.1]

179. Nicotinate-nucleotide diphosphorylase (carboxylating) (NNDPR), EC 2.4.2.19
   2 H+ + Quinolinate + 5-Phospho-alpha-D-ribose 1-diphosphate -> Diphosphate + Nicotinate D-ribonucleotide + CO2  (cytoplasm)
   Genes: G_AMG43659__46__1 [AMG43659.1]

180. L-aspartate oxidase (ASPO5), EC 1.5.99
   L-Aspartate + Fumarate -> H+ + Iminoaspartate + Succinate  (cytoplasm)
   Genes: G_AMG44031__46__1 [AMG44031.1] or G_AMG44031__46__1 [AMG44031.1]

181. L-aspartate oxidase (ASPO6), EC 1.4.3.16
   L-Aspartate + O2 -> H+ + Hydrogen peroxide + Iminoaspartate  (cytoplasm)
   Genes: G_AMG44031__46__1 [AMG44031.1] or G_AMG44031__46__1 [AMG44031.1]

182. Malonyl-CoA methyltransferase (MALCOAMT)
   S-Adenosyl-L-methionine + Malonyl CoA -> Malonyl-CoA methyl ester + S-Adenosyl-L-homocysteine  (cytoplasm)

183. 3-Oxo-glutaryl-[ACP] methyl ester synthase (OGMEACPS)
   H+ + Malonyl-CoA methyl ester + Malonyl-[acyl-carrier protein] -> 3-Oxo-glutaryl-[acyl-carrier protein] methyl ester + CoA + CO2  (cytoplasm)
   Genes: G_AMG47759__46__1 [AMG47759.1]

184. 3-Oxo-glutaryl-[ACP] methyl ester reductase (OGMEACPR)
   H+ + 3-Oxo-glutaryl-[acyl-carrier protein] methyl ester + NADPH -> 3-Hydroxyglutaryl-[acyl-carrier protein] methyl ester + NADP+  (cytoplasm)
   Genes: G_AMG47757__46__1 [AMG47757.1]

185. 3-Oxo-glutaryl-[ACP] methyl ester dehydratase (OGMEACPD), EC 4.2.1.59
   3-Hydroxyglutaryl-[acyl-carrier protein] methyl ester -> Enoylglutaryl-[acyl-carrier protein] methyl ester + H2O  (cytoplasm)
   Genes: G_AMG47283__46__1 [AMG47283.1] or G_AMG47011__46__1 [AMG47011.1]

186. Enoylglutaryl-[ACP] methyl ester reductase (EGMEACPR), EC 1.3.1.10
   H+ + Enoylglutaryl-[acyl-carrier protein] methyl ester + NADPH -> Glutaryl-[acyl-carrier protein] methyl ester + NADP+  (cytoplasm)
   Genes: G_AMG45239__46__1 [AMG45239.1]

187. 3-Oxo-pimeloyl-[ACP] methyl ester synthase (OPMEACPS)
   H+ + Glutaryl-[acyl-carrier protein] methyl ester + Malonyl-[acyl-carrier protein] -> 3-Oxo-pimeloyl-[acyl-carrier protein] methyl ester + CO2 + Acyl carrier protein  (cytoplasm)
   Genes: G_AMG47755__46__1 [AMG47755.1]

188. 3-Oxo-pimeloyl-[ACP] methyl ester reductase (OPMEACPR)
   H+ + 3-Oxo-pimeloyl-[acyl-carrier protein] methyl ester + NADPH -> 3-Hydroxypimeloyl-[acyl-carrier protein] methyl ester + NADP+  (cytoplasm)
   Genes: G_AMG47757__46__1 [AMG47757.1]

189. 3-Oxo-pimeloyl-[ACP] methyl ester dehydratase (OPMEACPD), EC 4.2.1.59
   3-Hydroxypimeloyl-[acyl-carrier protein] methyl ester -> Enoylpimeloyl-[acyl-carrier protein] methyl ester + H2O  (cytoplasm)
   Genes: G_AMG47283__46__1 [AMG47283.1] or G_AMG47011__46__1 [AMG47011.1]

190. Enoylpimeloyl-[ACP] methyl ester reductase (EPMEACPR), EC 1.3.1.10
   H+ + Enoylpimeloyl-[acyl-carrier protein] methyl ester + NADPH -> Pimeloyl-[acyl-carrier protein] methyl ester + NADP+  (cytoplasm)
   Genes: G_AMG45239__46__1 [AMG45239.1]

191. Pimeloyl-[ACP] methyl ester esterase (PMEACPE), EC 3.1.1.85
   Pimeloyl-[acyl-carrier protein] methyl ester + H2O -> Pimeloyl-[acyl-carrier protein] + Methanol  (cytoplasm)
   Genes: G_AMG45689__46__1 [AMG45689.1]